One subsystem of KBase model GCF_001020985.1, a genome-scale metabolic model of Corynebacterium mustelae: 14 reactions and 8 genes.
The model file names no subsystems; reactions are grouped by the subsystem or pathway that their identifiers have in BiGG, VMH, KEGG or MetaCyc, so a group may be only a fragment of its pathway.

reaction | equation | compartment | EC | gene rule | PMID
biotin-carboxyl-carrier-protein:carbon-dioxide ligase (ADP-forming) | ATP + H2CO3 + Holo-[carboxylase] <-> ADP + Phosphate + H+ + Carboxybiotin-carboxyl-carrier protein | cytosol | 6.3.4.14 | CMUST_RS03435 | -
(3R)-3-Hydroxypalmitoyl-[acyl-carrier-protein]:NADP+ oxidoreductase | NADP + R-3-hydroxypalmitoyl-acyl-carrierprotein- <-> NADPH + 3-oxohexadecanoyl-acp | cytosol | 1.1.1.100, 2.3.1.85, 2.3.1.86 | CMUST_RS14785 | -
(3R)-3-Hydroxydodecanoyl-[acyl-carrier-protein]:NADP+ oxidoreductase | NADP + D-3-Hydroxydodecanoyl-[acp] <-> NADPH + 3-oxododecanoyl-acp | cytosol | 1.1.1.100, 2.3.1.85, 2.3.1.86 | CMUST_RS14785 | -
(3R)-3-Hydroxydecanoyl-[acyl-carrier-protein]:NADP+ oxidoreductase | NADP + (R)-3-Hydroxydecanoyl-[acyl-carrier protein] <-> NADPH + H+ + 3-oxodecanoyl-acp | cytosol | 1.1.1.100, 2.3.1.85, 2.3.1.86 | CMUST_RS14785 | -
(3R)-3-Hydroxyhexanoyl-[acyl-carrier-protein]:NADP+ oxidoreductase | NADP + D-3-Hydroxyhexanoyl-[acp] <-> NADPH + 3-Oxohexanoyl-[acp] | cytosol | 1.1.1.100, 2.3.1.85, 2.3.1.86 | CMUST_RS14785 | -
fatty-acid--CoA ligase (hexadecenoate), peroxisomal | ATP + CoA + hexadecenoate -> PPi + AMP + Hexadecenoyl-CoA | cytosol | - | CMUST_RS14860 and CMUST_RS01495 and CMUST_RS01290 and CMUST_RS12340 and CMUST_RS11450 | -
(3R)-3-Hydroxybutanoyl-[acyl-carrier protein]:NADP+ oxidoreductase | NADP + (R)-3-Hydroxybutanoyl-[acyl-carrier protein] <-> NADPH + Acetoacetyl-ACP | cytosol | 1.1.1.100, 2.3.1.85, 2.3.1.86 | CMUST_RS14785 | -
FabH | CoA + CO2 + Acetoacetyl-ACP -> Acetyl-CoA + Malonyl-acyl-carrierprotein- | cytosol | 2.3.1.180 | - | -
Acetyl-CoA:carbon-dioxide ligase (ADP-forming) | ATP + Acetyl-CoA + H2CO3 <-> ADP + Phosphate + H+ + Malonyl-CoA | cytosol | 6.4.1.2 | CMUST_RS07150 | -
dodecanoyl-[acyl-carrier-protein]:malonyl-[acyl-carrier-protein] C-acyltransferase (decarboxylating) | Dodecanoyl-ACP + Malonyl-acyl-carrierprotein- -> CO2 + 3-oxotetradecanoyl-acp + ACP | cytosol | 2.3.1.179, 2.3.1.180, 2.3.1.41 | - | -
(3R)-3-Hydroxytetradecanoyl-[acyl-carrier-protein]:NADP+ oxidoreductase | NADP + HMA <-> NADPH + 3-oxotetradecanoyl-acp | cytosol | 1.1.1.100, 2.3.1.85, 2.3.1.86 | CMUST_RS14785 | -
fatty-acyl-ACP synthase (n-C14:0ACP), mitochondrial | H2O + 2 NADP + CO2 + Myristoyl-ACP + ACP -> 2 NADPH + 2 H+ + Dodecanoyl-ACP + Malonyl-acyl-carrierprotein- | cytosol | - | - | -
Palmitate:CoA ligase (AMP-forming) | ATP + CoA + Palmitate -> PPi + AMP + H+ + Palmitoyl-CoA | cytosol | 6.2.1.3 | CMUST_RS14860 and CMUST_RS01290 and CMUST_RS01495 and CMUST_RS12340 and CMUST_RS11450 | -
(3R)-3-Hydroxyoctanoyl-[acyl-carrier-protein]:NADP+ oxidoreductase | NADP + (R)-3-Hydroxyoctanoyl-[acyl-carrier protein] <-> NADPH + H+ + 3-oxooctanoyl-acp | cytosol | 1.1.1.100, 2.3.1.85, 2.3.1.86 | CMUST_RS14785 | -

Subsystem: Fatty acid biosynthesis